Transport in an organism or community that the file does not name (part 45 of 103)
Subsystem of modelKMX_galactosidase (edkerk/pcSecYeastSpecies), a genome-scale metabolic model of an organism or community that the file does not name. It holds 21473 reactions and 269 genes.
The model file names no subsystems; reactions are grouped by the subsystem or pathway that their identifiers have in BiGG, VMH, KEGG or MetaCyc, so a group may be only a fragment of its pathway.

reaction | equation | compartment | EC | gene rule | PMID
KLMA_10545 Signal peptidase | H2O [cytoplasm] + KLMA 10545 translocate 3 [cytoplasm] → KLMA_10545 [endoplasmic reticulum] + KLMA_10545_sp [endoplasmic reticulum] | several | - | - | -
KLMA_10545_export sp to cytosol | KLMA_10545_sp [endoplasmic reticulum] → KLMA 10545 sp [cytoplasm] | several | - | - | -
KLMA_10545_M9_Survaliancecplx formation of misfoled protein_Yos9p_Hrd1p_Hrd3p | 8 Ubiquitin for Transfer [cytoplasm] + KLMA_10545_M9_misf_G5 [endoplasmic reticulum] → 8 Ubiquitin [cytoplasm] + KLMA 10545 M9 misf G6 [cytoplasm] | several | - | - | -
KLMA 10545 M9 ERAD sec Dsk2p Rad23p Png1p Uba1p complex | KLMA 10545 M9 misf G6 [cytoplasm] → 2 N-acetyl-alpha-D-glucosamine 1-phosphate [cytoplasm] + 7 D-mannose [endoplasmic reticulum] + KLMA 10545 misfolding [cytoplasm] | several | - | - | -
KLMA 10545 M8 GNG G4 mature LDSV Arf1p Sec3p Sec5p Sec6p Sec8p Sec10p Sec15p Exo70p Exo84p Sec4p Chc1p Clc1p | H2O [cytoplasm] + GTP [cytoplasm] + KLMA 10545 M8 GNG G4 mature[Golgi] [Golgi] → H+ [cytoplasm] + phosphate [cytoplasm] + GDP [cytoplasm] + KLMA_10545_folding [cell envelope] | several | - | - | -
r_1321_1_fwd_complex_formation | KLMA_10545_folding [cell envelope] → r 1321 1 fwd complex [cytoplasm] | several | - | - | -
r_1321_1_rvs_complex_formation | KLMA_10545_folding [cell envelope] → r 1321 1 rvs complex [cytoplasm] | several | - | - | -
r_1323_1_fwd_complex_formation | KLMA_10545_folding [cell envelope] → r 1323 1 fwd complex [cytoplasm] | several | - | - | -
r_1323_1_rvs_complex_formation | KLMA_10545_folding [cell envelope] → r 1323 1 rvs complex [cytoplasm] | several | - | - | -
r_1324_1_fwd_complex_formation | KLMA_10545_folding [cell envelope] → r 1324 1 fwd complex [cytoplasm] | several | - | - | -
r_1324_1_rvs_complex_formation | KLMA_10545_folding [cell envelope] → r 1324 1 rvs complex [cytoplasm] | several | - | - | -
r_1326_1_fwd_complex_formation | KLMA_10545_folding [cell envelope] → r 1326 1 fwd complex [cytoplasm] | several | - | - | -
r_1326_1_rvs_complex_formation | KLMA_10545_folding [cell envelope] → r 1326 1 rvs complex [cytoplasm] | several | - | - | -
r_1331_1_fwd_complex_formation | KLMA_10545_folding [cell envelope] → r 1331 1 fwd complex [cytoplasm] | several | - | - | -
r_1331_1_rvs_complex_formation | KLMA_10545_folding [cell envelope] → r 1331 1 rvs complex [cytoplasm] | several | - | - | -
r_1334_1_fwd_complex_formation | KLMA_10545_folding [cell envelope] → r 1334 1 fwd complex [cytoplasm] | several | - | - | -
r_1334_1_rvs_complex_formation | KLMA_10545_folding [cell envelope] → r 1334 1 rvs complex [cytoplasm] | several | - | - | -
r_1335_1_fwd_complex_formation | KLMA_10545_folding [cell envelope] → r 1335 1 fwd complex [cytoplasm] | several | - | - | -
r_1335_1_rvs_complex_formation | KLMA_10545_folding [cell envelope] → r 1335 1 rvs complex [cytoplasm] | several | - | - | -
r_1336_1_fwd_complex_formation | KLMA_10545_folding [cell envelope] → r 1336 1 fwd complex [cytoplasm] | several | - | - | -
r_1336_1_rvs_complex_formation | KLMA_10545_folding [cell envelope] → r 1336 1 rvs complex [cytoplasm] | several | - | - | -
r_1337_1_fwd_complex_formation | KLMA_10545_folding [cell envelope] → r 1337 1 fwd complex [cytoplasm] | several | - | - | -
r_1337_1_rvs_complex_formation | KLMA_10545_folding [cell envelope] → r 1337 1 rvs complex [cytoplasm] | several | - | - | -
r_1338_1_fwd_complex_formation | KLMA_10545_folding [cell envelope] → r 1338 1 fwd complex [cytoplasm] | several | - | - | -
r_1338_1_rvs_complex_formation | KLMA_10545_folding [cell envelope] → r 1338 1 rvs complex [cytoplasm] | several | - | - | -
r_1339_1_fwd_complex_formation | KLMA_10545_folding [cell envelope] → r 1339 1 fwd complex [cytoplasm] | several | - | - | -
r_1339_1_rvs_complex_formation | KLMA_10545_folding [cell envelope] → r 1339 1 rvs complex [cytoplasm] | several | - | - | -
r_1343_1_fwd_complex_formation | KLMA_10545_folding [cell envelope] → r 1343 1 fwd complex [cytoplasm] | several | - | - | -
r_1343_1_rvs_complex_formation | KLMA_10545_folding [cell envelope] → r 1343 1 rvs complex [cytoplasm] | several | - | - | -
r_1344_1_fwd_complex_formation | KLMA_10545_folding [cell envelope] → r 1344 1 fwd complex [cytoplasm] | several | - | - | -
r_1344_1_rvs_complex_formation | KLMA_10545_folding [cell envelope] → r 1344 1 rvs complex [cytoplasm] | several | - | - | -
r_1350_1_fwd_complex_formation | KLMA_10545_folding [cell envelope] → r 1350 1 fwd complex [cytoplasm] | several | - | - | -
r_1350_1_rvs_complex_formation | KLMA_10545_folding [cell envelope] → r 1350 1 rvs complex [cytoplasm] | several | - | - | -
r_1355_1_fwd_complex_formation | KLMA_10545_folding [cell envelope] → r 1355 1 fwd complex [cytoplasm] | several | - | - | -
r_1355_1_rvs_complex_formation | KLMA_10545_folding [cell envelope] → r 1355 1 rvs complex [cytoplasm] | several | - | - | -
r_1380_1_fwd_complex_formation | KLMA_10545_folding [cell envelope] → r 1380 1 fwd complex [cytoplasm] | several | - | - | -
r_1380_1_rvs_complex_formation | KLMA_10545_folding [cell envelope] → r 1380 1 rvs complex [cytoplasm] | several | - | - | -
r_1381_1_fwd_complex_formation | KLMA_10545_folding [cell envelope] → r 1381 1 fwd complex [cytoplasm] | several | - | - | -
r_1381_1_rvs_complex_formation | KLMA_10545_folding [cell envelope] → r 1381 1 rvs complex [cytoplasm] | several | - | - | -
r_1382_2_fwd_complex_formation | KLMA_10545_folding [cell envelope] → r 1382 2 fwd complex [cytoplasm] | several | - | - | -
r_1382_2_rvs_complex_formation | KLMA_10545_folding [cell envelope] → r 1382 2 rvs complex [cytoplasm] | several | - | - | -
r_1390_1_fwd_complex_formation | KLMA_10545_folding [cell envelope] → r 1390 1 fwd complex [cytoplasm] | several | - | - | -
r_1390_1_rvs_complex_formation | KLMA_10545_folding [cell envelope] → r 1390 1 rvs complex [cytoplasm] | several | - | - | -
r_1392_1_fwd_complex_formation | KLMA_10545_folding [cell envelope] → r 1392 1 fwd complex [cytoplasm] | several | - | - | -
r_1392_1_rvs_complex_formation | KLMA_10545_folding [cell envelope] → r 1392 1 rvs complex [cytoplasm] | several | - | - | -
r_1395_1_fwd_complex_formation | KLMA_10545_folding [cell envelope] → r 1395 1 fwd complex [cytoplasm] | several | - | - | -
r_1395_1_rvs_complex_formation | KLMA_10545_folding [cell envelope] → r 1395 1 rvs complex [cytoplasm] | several | - | - | -
r_1398_1_fwd_complex_formation | KLMA_10545_folding [cell envelope] → r 1398 1 fwd complex [cytoplasm] | several | - | - | -
r_1398_1_rvs_complex_formation | KLMA_10545_folding [cell envelope] → r 1398 1 rvs complex [cytoplasm] | several | - | - | -
r_1426_1_fwd_complex_formation | KLMA_10545_folding [cell envelope] → r 1426 1 fwd complex [cytoplasm] | several | - | - | -
r_1426_1_rvs_complex_formation | KLMA_10545_folding [cell envelope] → r 1426 1 rvs complex [cytoplasm] | several | - | - | -
r_1434_1_fwd_complex_formation | KLMA_10545_folding [cell envelope] → r 1434 1 fwd complex [cytoplasm] | several | - | - | -
r_1434_1_rvs_complex_formation | KLMA_10545_folding [cell envelope] → r 1434 1 rvs complex [cytoplasm] | several | - | - | -
r_1562_1_fwd_complex_formation | KLMA_10545_folding [cell envelope] → r 1562 1 fwd complex [cytoplasm] | several | - | - | -
r_1562_1_rvs_complex_formation | KLMA_10545_folding [cell envelope] → r 1562 1 rvs complex [cytoplasm] | several | - | - | -
KLMA_10546 Signal peptidase | H2O [cytoplasm] + KLMA 10546 translocate 3 [cytoplasm] → KLMA_10546 [endoplasmic reticulum] + KLMA_10546_sp [endoplasmic reticulum] | several | - | - | -
KLMA_10546_export sp to cytosol | KLMA_10546_sp [endoplasmic reticulum] → KLMA 10546 sp [cytoplasm] | several | - | - | -
KLMA_10546_M9_Survaliancecplx formation of misfoled protein_Yos9p_Hrd1p_Hrd3p | 8 Ubiquitin for Transfer [cytoplasm] + KLMA_10546_M9_misf_G5 [endoplasmic reticulum] → 8 Ubiquitin [cytoplasm] + KLMA 10546 M9 misf G6 [cytoplasm] | several | - | - | -
KLMA 10546 M9 ERAD sec Dsk2p Rad23p Png1p Uba1p complex | KLMA 10546 M9 misf G6 [cytoplasm] → 4 N-acetyl-alpha-D-glucosamine 1-phosphate [cytoplasm] + 14 D-mannose [endoplasmic reticulum] + KLMA 10546 misfolding [cytoplasm] | several | - | - | -
KLMA 10546 M8 GNG G4 mature LDSV Arf1p Sec3p Sec5p Sec6p Sec8p Sec10p Sec15p Exo70p Exo84p Sec4p Chc1p Clc1p | H2O [cytoplasm] + GTP [cytoplasm] + KLMA 10546 M8 GNG G4 mature[Golgi] [Golgi] → H+ [cytoplasm] + phosphate [cytoplasm] + GDP [cytoplasm] + KLMA_10546_folding [cell envelope] | several | - | - | -
r_1321_2_fwd_complex_formation | KLMA_10546_folding [cell envelope] → r 1321 2 fwd complex [cytoplasm] | several | - | - | -
r_1321_2_rvs_complex_formation | KLMA_10546_folding [cell envelope] → r 1321 2 rvs complex [cytoplasm] | several | - | - | -
r_1323_2_fwd_complex_formation | KLMA_10546_folding [cell envelope] → r 1323 2 fwd complex [cytoplasm] | several | - | - | -
r_1323_2_rvs_complex_formation | KLMA_10546_folding [cell envelope] → r 1323 2 rvs complex [cytoplasm] | several | - | - | -
r_1324_2_fwd_complex_formation | KLMA_10546_folding [cell envelope] → r 1324 2 fwd complex [cytoplasm] | several | - | - | -
r_1324_2_rvs_complex_formation | KLMA_10546_folding [cell envelope] → r 1324 2 rvs complex [cytoplasm] | several | - | - | -
r_1326_2_fwd_complex_formation | KLMA_10546_folding [cell envelope] → r 1326 2 fwd complex [cytoplasm] | several | - | - | -
r_1326_2_rvs_complex_formation | KLMA_10546_folding [cell envelope] → r 1326 2 rvs complex [cytoplasm] | several | - | - | -
r_1331_2_fwd_complex_formation | KLMA_10546_folding [cell envelope] → r 1331 2 fwd complex [cytoplasm] | several | - | - | -
r_1331_2_rvs_complex_formation | KLMA_10546_folding [cell envelope] → r 1331 2 rvs complex [cytoplasm] | several | - | - | -
r_1334_2_fwd_complex_formation | KLMA_10546_folding [cell envelope] → r 1334 2 fwd complex [cytoplasm] | several | - | - | -
r_1334_2_rvs_complex_formation | KLMA_10546_folding [cell envelope] → r 1334 2 rvs complex [cytoplasm] | several | - | - | -
r_1335_2_fwd_complex_formation | KLMA_10546_folding [cell envelope] → r 1335 2 fwd complex [cytoplasm] | several | - | - | -
r_1335_2_rvs_complex_formation | KLMA_10546_folding [cell envelope] → r 1335 2 rvs complex [cytoplasm] | several | - | - | -
r_1336_2_fwd_complex_formation | KLMA_10546_folding [cell envelope] → r 1336 2 fwd complex [cytoplasm] | several | - | - | -
r_1336_2_rvs_complex_formation | KLMA_10546_folding [cell envelope] → r 1336 2 rvs complex [cytoplasm] | several | - | - | -
r_1337_2_fwd_complex_formation | KLMA_10546_folding [cell envelope] → r 1337 2 fwd complex [cytoplasm] | several | - | - | -
r_1337_2_rvs_complex_formation | KLMA_10546_folding [cell envelope] → r 1337 2 rvs complex [cytoplasm] | several | - | - | -
r_1338_2_fwd_complex_formation | KLMA_10546_folding [cell envelope] → r 1338 2 fwd complex [cytoplasm] | several | - | - | -
r_1338_2_rvs_complex_formation | KLMA_10546_folding [cell envelope] → r 1338 2 rvs complex [cytoplasm] | several | - | - | -
r_1339_2_fwd_complex_formation | KLMA_10546_folding [cell envelope] → r 1339 2 fwd complex [cytoplasm] | several | - | - | -
r_1339_2_rvs_complex_formation | KLMA_10546_folding [cell envelope] → r 1339 2 rvs complex [cytoplasm] | several | - | - | -
r_1343_2_fwd_complex_formation | KLMA_10546_folding [cell envelope] → r 1343 2 fwd complex [cytoplasm] | several | - | - | -
r_1343_2_rvs_complex_formation | KLMA_10546_folding [cell envelope] → r 1343 2 rvs complex [cytoplasm] | several | - | - | -
r_1344_2_fwd_complex_formation | KLMA_10546_folding [cell envelope] → r 1344 2 fwd complex [cytoplasm] | several | - | - | -
r_1344_2_rvs_complex_formation | KLMA_10546_folding [cell envelope] → r 1344 2 rvs complex [cytoplasm] | several | - | - | -
r_1350_2_fwd_complex_formation | KLMA_10546_folding [cell envelope] → r 1350 2 fwd complex [cytoplasm] | several | - | - | -
r_1350_2_rvs_complex_formation | KLMA_10546_folding [cell envelope] → r 1350 2 rvs complex [cytoplasm] | several | - | - | -
r_1355_2_fwd_complex_formation | KLMA_10546_folding [cell envelope] → r 1355 2 fwd complex [cytoplasm] | several | - | - | -
r_1355_2_rvs_complex_formation | KLMA_10546_folding [cell envelope] → r 1355 2 rvs complex [cytoplasm] | several | - | - | -
r_1380_2_fwd_complex_formation | KLMA_10546_folding [cell envelope] → r 1380 2 fwd complex [cytoplasm] | several | - | - | -
r_1380_2_rvs_complex_formation | KLMA_10546_folding [cell envelope] → r 1380 2 rvs complex [cytoplasm] | several | - | - | -
r_1381_2_fwd_complex_formation | KLMA_10546_folding [cell envelope] → r 1381 2 fwd complex [cytoplasm] | several | - | - | -
r_1381_2_rvs_complex_formation | KLMA_10546_folding [cell envelope] → r 1381 2 rvs complex [cytoplasm] | several | - | - | -
r_1382_3_fwd_complex_formation | KLMA_10546_folding [cell envelope] → r 1382 3 fwd complex [cytoplasm] | several | - | - | -
r_1382_3_rvs_complex_formation | KLMA_10546_folding [cell envelope] → r 1382 3 rvs complex [cytoplasm] | several | - | - | -
r_1390_2_fwd_complex_formation | KLMA_10546_folding [cell envelope] → r 1390 2 fwd complex [cytoplasm] | several | - | - | -
r_1390_2_rvs_complex_formation | KLMA_10546_folding [cell envelope] → r 1390 2 rvs complex [cytoplasm] | several | - | - | -
r_1392_2_fwd_complex_formation | KLMA_10546_folding [cell envelope] → r 1392 2 fwd complex [cytoplasm] | several | - | - | -
r_1392_2_rvs_complex_formation | KLMA_10546_folding [cell envelope] → r 1392 2 rvs complex [cytoplasm] | several | - | - | -
r_1395_2_fwd_complex_formation | KLMA_10546_folding [cell envelope] → r 1395 2 fwd complex [cytoplasm] | several | - | - | -
r_1395_2_rvs_complex_formation | KLMA_10546_folding [cell envelope] → r 1395 2 rvs complex [cytoplasm] | several | - | - | -
r_1398_2_fwd_complex_formation | KLMA_10546_folding [cell envelope] → r 1398 2 fwd complex [cytoplasm] | several | - | - | -
r_1398_2_rvs_complex_formation | KLMA_10546_folding [cell envelope] → r 1398 2 rvs complex [cytoplasm] | several | - | - | -
r_1426_2_fwd_complex_formation | KLMA_10546_folding [cell envelope] → r 1426 2 fwd complex [cytoplasm] | several | - | - | -
r_1426_2_rvs_complex_formation | KLMA_10546_folding [cell envelope] → r 1426 2 rvs complex [cytoplasm] | several | - | - | -
r_1434_2_fwd_complex_formation | KLMA_10546_folding [cell envelope] → r 1434 2 fwd complex [cytoplasm] | several | - | - | -
r_1434_2_rvs_complex_formation | KLMA_10546_folding [cell envelope] → r 1434 2 rvs complex [cytoplasm] | several | - | - | -
r_1562_2_fwd_complex_formation | KLMA_10546_folding [cell envelope] → r 1562 2 fwd complex [cytoplasm] | several | - | - | -
r_1562_2_rvs_complex_formation | KLMA_10546_folding [cell envelope] → r 1562 2 rvs complex [cytoplasm] | several | - | - | -
KLMA_10547 Signal peptidase | H2O [cytoplasm] + KLMA 10547 translocate 3 [cytoplasm] → KLMA_10547 [endoplasmic reticulum] + KLMA_10547_sp [endoplasmic reticulum] | several | - | - | -
KLMA_10547_OG_EROG_Pmt2p_Pmt5p_Pmt1p_Pmt6p_Pmt4p_Pmt3p_complex ER O-glycosylation | dolichyl D-mannosyl phosphate [endoplasmic reticulum] + KLMA_10547 [endoplasmic reticulum] → dolichyl phosphate[endoplasmic reticulum] + KLMA_10547_OG_M1 [endoplasmic reticulum] | several | - | - | -
KLMA_10547_export sp to cytosol | KLMA_10547_sp [endoplasmic reticulum] → KLMA 10547 sp [cytoplasm] | several | - | - | -
KLMA_10547_OG_M1_M9_Survaliancecplx formation of misfoled protein_Yos9p_Hrd1p_Hrd3p | 8 Ubiquitin for Transfer [cytoplasm] + KLMA_10547_OG_M1_M9_misf_G5 [endoplasmic reticulum] → 8 Ubiquitin [cytoplasm] + KLMA 10547 OG M1 M9 misf G6 [cytoplasm] | several | - | - | -
KLMA 10547 OG M1 M9 ERAD sec Dsk2p Rad23p Png1p Uba1p complex | KLMA 10547 OG M1 M9 misf G6 [cytoplasm] → 2 N-acetyl-alpha-D-glucosamine 1-phosphate [cytoplasm] + 8 D-mannose [endoplasmic reticulum] + KLMA 10547 misfolding [cytoplasm] | several | - | - | -
KLMA 10547 OG M1 M8 GNG G4 GOG G2 mature LDSV Arf1p Sec3p Sec5p Sec6p Sec8p Sec10p Sec15p Exo70p Exo84p Sec4p Chc1p Clc1p | H2O [cytoplasm] + GTP [cytoplasm] + KLMA 10547 OG M1 M8 GNG G4 GOG G2 mature[Golgi] [Golgi] → H+ [cytoplasm] + phosphate [cytoplasm] + GDP [cytoplasm] + KLMA_10547_folding [cell envelope] | several | - | - | -
r_1321_3_fwd_complex_formation | KLMA_10547_folding [cell envelope] → r 1321 3 fwd complex [cytoplasm] | several | - | - | -
r_1321_3_rvs_complex_formation | KLMA_10547_folding [cell envelope] → r 1321 3 rvs complex [cytoplasm] | several | - | - | -
r_1323_3_fwd_complex_formation | KLMA_10547_folding [cell envelope] → r 1323 3 fwd complex [cytoplasm] | several | - | - | -
r_1323_3_rvs_complex_formation | KLMA_10547_folding [cell envelope] → r 1323 3 rvs complex [cytoplasm] | several | - | - | -
r_1324_3_fwd_complex_formation | KLMA_10547_folding [cell envelope] → r 1324 3 fwd complex [cytoplasm] | several | - | - | -
r_1324_3_rvs_complex_formation | KLMA_10547_folding [cell envelope] → r 1324 3 rvs complex [cytoplasm] | several | - | - | -
r_1326_3_fwd_complex_formation | KLMA_10547_folding [cell envelope] → r 1326 3 fwd complex [cytoplasm] | several | - | - | -
r_1326_3_rvs_complex_formation | KLMA_10547_folding [cell envelope] → r 1326 3 rvs complex [cytoplasm] | several | - | - | -
r_1331_3_fwd_complex_formation | KLMA_10547_folding [cell envelope] → r 1331 3 fwd complex [cytoplasm] | several | - | - | -
r_1331_3_rvs_complex_formation | KLMA_10547_folding [cell envelope] → r 1331 3 rvs complex [cytoplasm] | several | - | - | -
r_1334_3_fwd_complex_formation | KLMA_10547_folding [cell envelope] → r 1334 3 fwd complex [cytoplasm] | several | - | - | -
r_1334_3_rvs_complex_formation | KLMA_10547_folding [cell envelope] → r 1334 3 rvs complex [cytoplasm] | several | - | - | -
r_1335_3_fwd_complex_formation | KLMA_10547_folding [cell envelope] → r 1335 3 fwd complex [cytoplasm] | several | - | - | -
r_1335_3_rvs_complex_formation | KLMA_10547_folding [cell envelope] → r 1335 3 rvs complex [cytoplasm] | several | - | - | -
r_1336_3_fwd_complex_formation | KLMA_10547_folding [cell envelope] → r 1336 3 fwd complex [cytoplasm] | several | - | - | -
r_1336_3_rvs_complex_formation | KLMA_10547_folding [cell envelope] → r 1336 3 rvs complex [cytoplasm] | several | - | - | -
r_1337_3_fwd_complex_formation | KLMA_10547_folding [cell envelope] → r 1337 3 fwd complex [cytoplasm] | several | - | - | -
r_1337_3_rvs_complex_formation | KLMA_10547_folding [cell envelope] → r 1337 3 rvs complex [cytoplasm] | several | - | - | -
r_1338_3_fwd_complex_formation | KLMA_10547_folding [cell envelope] → r 1338 3 fwd complex [cytoplasm] | several | - | - | -
r_1338_3_rvs_complex_formation | KLMA_10547_folding [cell envelope] → r 1338 3 rvs complex [cytoplasm] | several | - | - | -
r_1339_3_fwd_complex_formation | KLMA_10547_folding [cell envelope] → r 1339 3 fwd complex [cytoplasm] | several | - | - | -
r_1339_3_rvs_complex_formation | KLMA_10547_folding [cell envelope] → r 1339 3 rvs complex [cytoplasm] | several | - | - | -
r_1343_3_fwd_complex_formation | KLMA_10547_folding [cell envelope] → r 1343 3 fwd complex [cytoplasm] | several | - | - | -
r_1343_3_rvs_complex_formation | KLMA_10547_folding [cell envelope] → r 1343 3 rvs complex [cytoplasm] | several | - | - | -
r_1344_3_fwd_complex_formation | KLMA_10547_folding [cell envelope] → r 1344 3 fwd complex [cytoplasm] | several | - | - | -
r_1344_3_rvs_complex_formation | KLMA_10547_folding [cell envelope] → r 1344 3 rvs complex [cytoplasm] | several | - | - | -
r_1350_3_fwd_complex_formation | KLMA_10547_folding [cell envelope] → r 1350 3 fwd complex [cytoplasm] | several | - | - | -
r_1350_3_rvs_complex_formation | KLMA_10547_folding [cell envelope] → r 1350 3 rvs complex [cytoplasm] | several | - | - | -
r_1355_3_fwd_complex_formation | KLMA_10547_folding [cell envelope] → r 1355 3 fwd complex [cytoplasm] | several | - | - | -
r_1355_3_rvs_complex_formation | KLMA_10547_folding [cell envelope] → r 1355 3 rvs complex [cytoplasm] | several | - | - | -
r_1380_3_fwd_complex_formation | KLMA_10547_folding [cell envelope] → r 1380 3 fwd complex [cytoplasm] | several | - | - | -
r_1380_3_rvs_complex_formation | KLMA_10547_folding [cell envelope] → r 1380 3 rvs complex [cytoplasm] | several | - | - | -
r_1381_3_fwd_complex_formation | KLMA_10547_folding [cell envelope] → r 1381 3 fwd complex [cytoplasm] | several | - | - | -
r_1381_3_rvs_complex_formation | KLMA_10547_folding [cell envelope] → r 1381 3 rvs complex [cytoplasm] | several | - | - | -
r_1382_4_fwd_complex_formation | KLMA_10547_folding [cell envelope] → r 1382 4 fwd complex [cytoplasm] | several | - | - | -
r_1382_4_rvs_complex_formation | KLMA_10547_folding [cell envelope] → r 1382 4 rvs complex [cytoplasm] | several | - | - | -
r_1390_3_fwd_complex_formation | KLMA_10547_folding [cell envelope] → r 1390 3 fwd complex [cytoplasm] | several | - | - | -
r_1390_3_rvs_complex_formation | KLMA_10547_folding [cell envelope] → r 1390 3 rvs complex [cytoplasm] | several | - | - | -
r_1392_3_fwd_complex_formation | KLMA_10547_folding [cell envelope] → r 1392 3 fwd complex [cytoplasm] | several | - | - | -
r_1392_3_rvs_complex_formation | KLMA_10547_folding [cell envelope] → r 1392 3 rvs complex [cytoplasm] | several | - | - | -
r_1395_3_fwd_complex_formation | KLMA_10547_folding [cell envelope] → r 1395 3 fwd complex [cytoplasm] | several | - | - | -
r_1395_3_rvs_complex_formation | KLMA_10547_folding [cell envelope] → r 1395 3 rvs complex [cytoplasm] | several | - | - | -
r_1398_3_fwd_complex_formation | KLMA_10547_folding [cell envelope] → r 1398 3 fwd complex [cytoplasm] | several | - | - | -
r_1398_3_rvs_complex_formation | KLMA_10547_folding [cell envelope] → r 1398 3 rvs complex [cytoplasm] | several | - | - | -
r_1426_3_fwd_complex_formation | KLMA_10547_folding [cell envelope] → r 1426 3 fwd complex [cytoplasm] | several | - | - | -
r_1426_3_rvs_complex_formation | KLMA_10547_folding [cell envelope] → r 1426 3 rvs complex [cytoplasm] | several | - | - | -
r_1434_3_fwd_complex_formation | KLMA_10547_folding [cell envelope] → r 1434 3 fwd complex [cytoplasm] | several | - | - | -
r_1434_3_rvs_complex_formation | KLMA_10547_folding [cell envelope] → r 1434 3 rvs complex [cytoplasm] | several | - | - | -
r_1562_3_fwd_complex_formation | KLMA_10547_folding [cell envelope] → r 1562 3 fwd complex [cytoplasm] | several | - | - | -
r_1562_3_rvs_complex_formation | KLMA_10547_folding [cell envelope] → r 1562 3 rvs complex [cytoplasm] | several | - | - | -
KLMA_10559 Signal peptidase | H2O [cytoplasm] + KLMA 10559 translocate 3 [cytoplasm] → KLMA_10559 [endoplasmic reticulum] + KLMA_10559_sp [endoplasmic reticulum] | several | - | - | -
KLMA_10559_OG_EROG_Pmt2p_Pmt5p_Pmt1p_Pmt6p_Pmt4p_Pmt3p_complex ER O-glycosylation | 3 dolichyl D-mannosyl phosphate [endoplasmic reticulum] + KLMA_10559 [endoplasmic reticulum] → 3 dolichyl phosphate[endoplasmic reticulum] + KLMA_10559_OG_M1 [endoplasmic reticulum] | several | - | - | -
KLMA_10559_export sp to cytosol | KLMA_10559_sp [endoplasmic reticulum] → KLMA 10559 sp [cytoplasm] | several | - | - | -
KLMA_10559_OG_M1_M9_Survaliancecplx formation of misfoled protein_Yos9p_Hrd1p_Hrd3p | 8 Ubiquitin for Transfer [cytoplasm] + KLMA_10559_OG_M1_M9_misf_G5 [endoplasmic reticulum] → 8 Ubiquitin [cytoplasm] + KLMA 10559 OG M1 M9 misf G6 [cytoplasm] | several | - | - | -
KLMA 10559 OG M1 M9 ERAD sec Dsk2p Rad23p Png1p Uba1p complex | KLMA 10559 OG M1 M9 misf G6 [cytoplasm] → 10 N-acetyl-alpha-D-glucosamine 1-phosphate [cytoplasm] + 38 D-mannose [endoplasmic reticulum] + KLMA 10559 misfolding [cytoplasm] | several | - | - | -
KLMA 10559 OG M1 M8 GNG G4 GOG G2 mature CPYI Gga1p Gga2p Arf1p Apl4p Apl2p Apm1p Aps1p Chc1p Clc1p Pep12p Vps45p Vps5p Swa2p | 4 H2O [cytoplasm] + 4 GTP [cytoplasm] + KLMA 10559 OG M1 M8 GNG G4 GOG G2 mature[Golgi] [Golgi] → 4 H+ [cytoplasm] + 4 phosphate [cytoplasm] + 4 GDP [cytoplasm] + KLMA 10559 OG M1 M8 GNG G4 GOG G2 mature CPY G1 [vacuole] | several | - | - | -
KLMA 10559 OG M1 M8 GNG G4 GOG G2 mature CPYII Vps4p Vps27p Apl6p Aps3p Apm3p Apl5p Vam3p | ATP [cytoplasm] + H2O [cytoplasm] + KLMA 10559 OG M1 M8 GNG G4 GOG G2 mature CPY G1 [vacuole] → H+ [cytoplasm] + ADP [cytoplasm] + phosphate [cytoplasm] + KLMA 10559 folding [vacuole] | several | - | - | -
r_0460_complex_formation | KLMA 10559 folding [vacuole] → r 0460 complex [cytoplasm] | several | - | - | -
r_0524_complex_formation | KLMA 10559 folding [vacuole] → r 0524 complex [cytoplasm] | several | - | - | -
r_0933_complex_formation | KLMA 10559 folding [vacuole] → r 0933 complex [cytoplasm] | several | - | - | -
r_0953_1_complex_formation | KLMA 10559 folding [vacuole] → r 0953 1 complex [cytoplasm] | several | - | - | -
r_0965_1_complex_formation | KLMA 10559 folding [vacuole] → r 0965 1 complex [cytoplasm] | several | - | - | -
r_0976_complex_formation | KLMA 10559 folding [vacuole] → r 0976 complex [cytoplasm] | several | - | - | -
Importing KLMA_10564 into m | KLMA 10564 peptide [cytoplasm] → KLMA 10564 peptide [mitochondrion] | several | - | - | -
export KLMA_10564 subunit from m | KLMA 10564 subunit [mitochondrion] → KLMA 10564 subunit [cytoplasm] | several | - | - | -
Importing KLMA_10581 into mm | KLMA 10581 peptide [cytoplasm] → KLMA_10581_peptide [mitochondrial membrane] | several | - | - | -
export KLMA_10581 subunit from mm | KLMA_10581_subunit [mitochondrial membrane] → KLMA 10581 subunit [cytoplasm] | several | - | - | -
KLMA_10598 Signal peptidase | H2O [cytoplasm] + KLMA 10598 translocate 3 [cytoplasm] → KLMA_10598 [endoplasmic reticulum] + KLMA_10598_sp [endoplasmic reticulum] | several | - | - | -
KLMA_10598_export sp to cytosol | KLMA_10598_sp [endoplasmic reticulum] → KLMA 10598 sp [cytoplasm] | several | - | - | -
KLMA_10598_ERADM_sec_Sbh1p_Sss1p_Ssh1p_Cdc48p_Ubx2p_Ufd1p_Npl4p_complex | 8 Ubiquitin for Transfer [cytoplasm] + KLMA_10598_misf_G5 [endoplasmic reticulum] → 8 Ubiquitin [cytoplasm] + KLMA 10598 misf G6 [cytoplasm] | several | - | - | -
KLMA 10598 mature GLER COPI formation Arf1p Gea1p Gea2p Rer1p Erd2p Cop1p Sec26p Sec27p Sec21p Ret2p Sec28p Ret3p | 2 H2O [cytoplasm] + 2 GTP [cytoplasm] + KLMA 10598 mature[Golgi] [Golgi] → 2 H+ [cytoplasm] + 2 phosphate [cytoplasm] + 2 GDP [cytoplasm] + KLMA 10598 mature COPI G1 [cytoplasm] | several | - | - | -
KLMA 10598 mature GLER COPI uncoating and fission Rer1p Ret2p Cop1p Sec27p Sec21p Bet1p | KLMA 10598 mature COPI G1 [cytoplasm] → KLMA_10598_mature [endoplasmic reticulum] | several | - | - | -
KLMA_10599 Signal peptidase | H2O [cytoplasm] + KLMA 10599 translocate 3 [cytoplasm] → KLMA_10599 [endoplasmic reticulum] + KLMA_10599_sp [endoplasmic reticulum] | several | - | - | -
KLMA_10599_OG_EROG_Pmt2p_Pmt5p_Pmt1p_Pmt6p_Pmt4p_Pmt3p_complex ER O-glycosylation | dolichyl D-mannosyl phosphate [endoplasmic reticulum] + KLMA_10599 [endoplasmic reticulum] → dolichyl phosphate[endoplasmic reticulum] + KLMA_10599_OG_M1 [endoplasmic reticulum] | several | - | - | -
KLMA_10599_export sp to cytosol | KLMA_10599_sp [endoplasmic reticulum] → KLMA 10599 sp [cytoplasm] | several | - | - | -
KLMA 10599 OG M1 M9 ERADM sec Sbh1p Sss1p Ssh1p Cdc48p Ubx2p Ufd1p Npl4p complex | 8 Ubiquitin for Transfer [cytoplasm] + KLMA_10599_OG_M1_M9_misf_G5 [endoplasmic reticulum] → 8 Ubiquitin [cytoplasm] + KLMA 10599 OG M1 M9 misf G6 [cytoplasm] | several | - | - | -
KLMA 10599 OG M1 M9 ERAD sec Dsk2p Rad23p Png1p Uba1p complex | KLMA 10599 OG M1 M9 misf G6 [cytoplasm] → 6 N-acetyl-alpha-D-glucosamine 1-phosphate [cytoplasm] + 22 D-mannose [endoplasmic reticulum] + KLMA 10599 misfolding [cytoplasm] | several | - | - | -
KLMA 10599 OG M1 M8 GNG G4 GOG G2 mature GLER COPI formation Arf1p Gea1p Gea2p Rer1p Erd2p Cop1p Sec26p Sec27p Sec21p Ret2p Sec28p Ret3p | 2 H2O [cytoplasm] + 2 GTP [cytoplasm] + KLMA 10599 OG M1 M8 GNG G4 GOG G2 mature[Golgi] [Golgi] → 2 H+ [cytoplasm] + 2 phosphate [cytoplasm] + 2 GDP [cytoplasm] + KLMA 10599 OG M1 M8 GNG G4 GOG G2 mature COPI G1 [cytoplasm] | several | - | - | -
KLMA 10599 OG M1 M8 GNG G4 GOG G2 mature GLER COPI uncoating and fission Rer1p Ret2p Cop1p Sec27p Sec21p Bet1p | KLMA 10599 OG M1 M8 GNG G4 GOG G2 mature COPI G1 [cytoplasm] → KLMA_10599_mature [endoplasmic reticulum] | several | - | - | -
Importing KLMA_10621 into m | KLMA 10621 peptide [cytoplasm] → KLMA 10621 peptide [mitochondrion] | several | - | - | -
export KLMA_10621 subunit from m | KLMA 10621 subunit [mitochondrion] → KLMA 10621 subunit [cytoplasm] | several | - | - | -
Importing KLMA_10626 into m | KLMA 10626 peptide [cytoplasm] → KLMA 10626 peptide [mitochondrion] | several | - | - | -
export KLMA_10626 subunit from m | KLMA 10626 subunit [mitochondrion] → KLMA 10626 subunit [cytoplasm] | several | - | - | -
KLMA_10635 Signal peptidase | H2O [cytoplasm] + KLMA 10635 translocate 3 [cytoplasm] → KLMA_10635 [endoplasmic reticulum] + KLMA_10635_sp [endoplasmic reticulum] | several | - | - | -
KLMA_10635_export sp to cytosol | KLMA_10635_sp [endoplasmic reticulum] → KLMA 10635 sp [cytoplasm] | several | - | - | -
KLMA_10635_M9_Survaliancecplx formation of misfoled protein_Yos9p_Hrd1p_Hrd3p | 8 Ubiquitin for Transfer [cytoplasm] + KLMA_10635_M9_misf_G5 [endoplasmic reticulum] → 8 Ubiquitin [cytoplasm] + KLMA 10635 M9 misf G6 [cytoplasm] | several | - | - | -
KLMA 10635 M9 ERAD sec Dsk2p Rad23p Png1p Uba1p complex | KLMA 10635 M9 misf G6 [cytoplasm] → 6 N-acetyl-alpha-D-glucosamine 1-phosphate [cytoplasm] + 21 D-mannose [endoplasmic reticulum] + KLMA 10635 misfolding [cytoplasm] | several | - | - | -
KLMA 10635 M8 GNG G4 mature LDSV Arf1p Sec3p Sec5p Sec6p Sec8p Sec10p Sec15p Exo70p Exo84p Sec4p Chc1p Clc1p | H2O [cytoplasm] + GTP [cytoplasm] + KLMA 10635 M8 GNG G4 mature[Golgi] [Golgi] → H+ [cytoplasm] + phosphate [cytoplasm] + GDP [cytoplasm] + KLMA_10635_folding [cell envelope] | several | - | - | -
r_1310_1_fwd_complex_formation | KLMA_10635_folding [cell envelope] → r 1310 1 fwd complex [cytoplasm] | several | - | - | -
r_1310_1_rvs_complex_formation | KLMA_10635_folding [cell envelope] → r 1310 1 rvs complex [cytoplasm] | several | - | - | -
r_1360_1_fwd_complex_formation | KLMA_10635_folding [cell envelope] → r 1360 1 fwd complex [cytoplasm] | several | - | - | -
r_1360_1_rvs_complex_formation | KLMA_10635_folding [cell envelope] → r 1360 1 rvs complex [cytoplasm] | several | - | - | -
r_1478_2_fwd_complex_formation | KLMA_10635_folding [cell envelope] → r 1478 2 fwd complex [cytoplasm] | several | - | - | -
r_1478_2_rvs_complex_formation | KLMA_10635_folding [cell envelope] → r 1478 2 rvs complex [cytoplasm] | several | - | - | -
Importing KLMA_10640 into p | KLMA 10640 peptide [cytoplasm] → KLMA 10640 peptide [peroxisome] | several | - | - | -
export KLMA_10640 subunit from p | KLMA 10640 subunit [peroxisome] → KLMA 10640 subunit [cytoplasm] | several | - | - | -
KLMA_10649 Signal peptidase | H2O [cytoplasm] + KLMA 10649 translocate 3 [cytoplasm] → KLMA_10649 [endoplasmic reticulum] + KLMA_10649_sp [endoplasmic reticulum] | several | - | - | -
KLMA_10649_export sp to cytosol | KLMA_10649_sp [endoplasmic reticulum] → KLMA 10649 sp [cytoplasm] | several | - | - | -
KLMA_10649_M9_Survaliancecplx formation of misfoled protein_Yos9p_Hrd1p_Hrd3p | 8 Ubiquitin for Transfer [cytoplasm] + KLMA_10649_M9_misf_G5 [endoplasmic reticulum] → 8 Ubiquitin [cytoplasm] + KLMA 10649 M9 misf G6 [cytoplasm] | several | - | - | -
KLMA 10649 M9 ERAD sec Dsk2p Rad23p Png1p Uba1p complex | KLMA 10649 M9 misf G6 [cytoplasm] → 12 N-acetyl-alpha-D-glucosamine 1-phosphate [cytoplasm] + 42 D-mannose [endoplasmic reticulum] + KLMA 10649 misfolding [cytoplasm] | several | - | - | -
KLMA 10649 M8 GNG G4 mature transportFromGolgiToOthercompartment | KLMA 10649 M8 GNG G4 mature[Golgi] [Golgi] → KLMA 10649 folding [mitochondrion] | several | - | - | -
r_0123_1_complex_formation | KLMA 10649 folding [mitochondrion] → r 0123 1 complex [cytoplasm] | several | - | - | -
KLMA_10653_Post_translation_PSTA_sec_BIP_NEFS_complex | 37 ATP [cytoplasm] + 37 H2O [cytoplasm] + KLMA 10653 translocate 3 [cytoplasm] → 37 H+ [cytoplasm] + 37 ADP [cytoplasm] + 37 phosphate [cytoplasm] + KLMA_10653 [endoplasmic reticulum] | several | - | - | -
KLMA_10653_Survaliancecplx formation of misfoled protein_Yos9p_Hrd1p_Hrd3p | 8 Ubiquitin for Transfer [cytoplasm] + KLMA_10653_misf_G5 [endoplasmic reticulum] → 8 Ubiquitin [cytoplasm] + KLMA 10653 misf G6 [cytoplasm] | several | - | - | -
KLMA 10653 mature LDSV Arf1p Sec3p Sec5p Sec6p Sec8p Sec10p Sec15p Exo70p Exo84p Sec4p Chc1p Clc1p | H2O [cytoplasm] + GTP [cytoplasm] + KLMA 10653 mature[Golgi] [Golgi] → H+ [cytoplasm] + phosphate [cytoplasm] + GDP [cytoplasm] + KLMA_10653_folding [cell envelope] | several | - | - | -
r_1220_5_complex_formation | KLMA_10653_folding [cell envelope] → r 1220 5 complex [cytoplasm] | several | - | - | -
r_1221_4_complex_formation | KLMA_10653_folding [cell envelope] → r 1221 4 complex [cytoplasm] | several | - | - | -
r_1224_4_complex_formation | KLMA_10653_folding [cell envelope] → r 1224 4 complex [cytoplasm] | several | - | - | -
r_1226_4_complex_formation | KLMA_10653_folding [cell envelope] → r 1226 4 complex [cytoplasm] | several | - | - | -
r_1233_4_complex_formation | KLMA_10653_folding [cell envelope] → r 1233 4 complex [cytoplasm] | several | - | - | -
r_1235_4_complex_formation | KLMA_10653_folding [cell envelope] → r 1235 4 complex [cytoplasm] | several | - | - | -
r_1237_4_complex_formation | KLMA_10653_folding [cell envelope] → r 1237 4 complex [cytoplasm] | several | - | - | -
r_1238_5_complex_formation | KLMA_10653_folding [cell envelope] → r 1238 5 complex [cytoplasm] | several | - | - | -
r_1239_4_complex_formation | KLMA_10653_folding [cell envelope] → r 1239 4 complex [cytoplasm] | several | - | - | -
r_1243_7_complex_formation | KLMA_10653_folding [cell envelope] → r 1243 7 complex [cytoplasm] | several | - | - | -
r_1244_5_complex_formation | KLMA_10653_folding [cell envelope] → r 1244 5 complex [cytoplasm] | several | - | - | -
r_1245_4_complex_formation | KLMA_10653_folding [cell envelope] → r 1245 4 complex [cytoplasm] | several | - | - | -
r_1246_5_complex_formation | KLMA_10653_folding [cell envelope] → r 1246 5 complex [cytoplasm] | several | - | - | -
r_1247_4_complex_formation | KLMA_10653_folding [cell envelope] → r 1247 4 complex [cytoplasm] | several | - | - | -
r_1248_8_complex_formation | KLMA_10653_folding [cell envelope] → r 1248 8 complex [cytoplasm] | several | - | - | -
r_1249_4_complex_formation | KLMA_10653_folding [cell envelope] → r 1249 4 complex [cytoplasm] | several | - | - | -
r_1250_5_complex_formation | KLMA_10653_folding [cell envelope] → r 1250 5 complex [cytoplasm] | several | - | - | -
r_1251_4_complex_formation | KLMA_10653_folding [cell envelope] → r 1251 4 complex [cytoplasm] | several | - | - | -
r_1252_5_complex_formation | KLMA_10653_folding [cell envelope] → r 1252 5 complex [cytoplasm] | several | - | - | -
r_1253_4_complex_formation | KLMA_10653_folding [cell envelope] → r 1253 4 complex [cytoplasm] | several | - | - | -
r_1254_5_complex_formation | KLMA_10653_folding [cell envelope] → r 1254 5 complex [cytoplasm] | several | - | - | -
r_1255_4_complex_formation | KLMA_10653_folding [cell envelope] → r 1255 4 complex [cytoplasm] | several | - | - | -
r_1256_8_complex_formation | KLMA_10653_folding [cell envelope] → r 1256 8 complex [cytoplasm] | several | - | - | -
r_1257_4_complex_formation | KLMA_10653_folding [cell envelope] → r 1257 4 complex [cytoplasm] | several | - | - | -
r_1258_5_complex_formation | KLMA_10653_folding [cell envelope] → r 1258 5 complex [cytoplasm] | several | - | - | -
r_1259_4_complex_formation | KLMA_10653_folding [cell envelope] → r 1259 4 complex [cytoplasm] | several | - | - | -
r_1260_8_complex_formation | KLMA_10653_folding [cell envelope] → r 1260 8 complex [cytoplasm] | several | - | - | -
r_1261_4_complex_formation | KLMA_10653_folding [cell envelope] → r 1261 4 complex [cytoplasm] | several | - | - | -
r_1262_5_complex_formation | KLMA_10653_folding [cell envelope] → r 1262 5 complex [cytoplasm] | several | - | - | -
r_1263_4_complex_formation | KLMA_10653_folding [cell envelope] → r 1263 4 complex [cytoplasm] | several | - | - | -
r_1264_5_complex_formation | KLMA_10653_folding [cell envelope] → r 1264 5 complex [cytoplasm] | several | - | - | -
r_1265_4_complex_formation | KLMA_10653_folding [cell envelope] → r 1265 4 complex [cytoplasm] | several | - | - | -
r_1266_5_complex_formation | KLMA_10653_folding [cell envelope] → r 1266 5 complex [cytoplasm] | several | - | - | -
r_1267_4_complex_formation | KLMA_10653_folding [cell envelope] → r 1267 4 complex [cytoplasm] | several | - | - | -
r_1268_5_complex_formation | KLMA_10653_folding [cell envelope] → r 1268 5 complex [cytoplasm] | several | - | - | -
r_1269_4_complex_formation | KLMA_10653_folding [cell envelope] → r 1269 4 complex [cytoplasm] | several | - | - | -
r_1270_5_complex_formation | KLMA_10653_folding [cell envelope] → r 1270 5 complex [cytoplasm] | several | - | - | -
r_1271_4_complex_formation | KLMA_10653_folding [cell envelope] → r 1271 4 complex [cytoplasm] | several | - | - | -
r_1272_5_complex_formation | KLMA_10653_folding [cell envelope] → r 1272 5 complex [cytoplasm] | several | - | - | -
r_1273_4_complex_formation | KLMA_10653_folding [cell envelope] → r 1273 4 complex [cytoplasm] | several | - | - | -
r_1274_5_complex_formation | KLMA_10653_folding [cell envelope] → r 1274 5 complex [cytoplasm] | several | - | - | -
r_1275_4_complex_formation | KLMA_10653_folding [cell envelope] → r 1275 4 complex [cytoplasm] | several | - | - | -
r_1282_5_complex_formation | KLMA_10653_folding [cell envelope] → r 1282 5 complex [cytoplasm] | several | - | - | -
r_1283_4_complex_formation | KLMA_10653_folding [cell envelope] → r 1283 4 complex [cytoplasm] | several | - | - | -